A KEGG organism pathway
Organism: Campylobacter lari CCUG 22395 (Prokaryotes > Bacteria > Campylobacterota > Campylobacter)
Genes are placed on KEGG's reference pathway by orthology. The organism may not use every step.

## Reaction sequence 1
Step 1: UMP <=> UDP. ATP + UMP <=> ADP + UDP (R00158, EC 2.7.4.22). Catalysed by uridylate kinase: pyrH (UPTC4110_0624).
Step 2: UDP <=> UTP. ATP + UDP <=> ADP + UTP (R00156, EC 2.7.4.6). Catalysed by nucleoside-diphosphate kinase: ndk (UPTC4110_1310).
Step 3: UTP => CTP. ATP + UTP + Ammonia <=> ADP + Orthophosphate + CTP (R00571, EC 6.3.4.2). Catalysed by CTP synthase: pyrG (UPTC4110_0015). Alternatively: ATP + UTP + L-Glutamine + H2O <=> ADP + Orthophosphate + CTP + L-Glutamate (R00573, EC 6.3.4.2). Catalysed by CTP synthase: pyrG.
Step 4: CTP <=> CDP. ATP + CDP <=> ADP + CTP (R00570, EC 2.7.4.6). Catalysed by nucleoside-diphosphate kinase: ndk.

## Reaction sequence 2
Step 1: ADP => dADP. dADP + Thioredoxin disulfide + H2O <=> Thioredoxin + ADP (R02017, EC 1.17.4.1). Catalysed by ribonucleoside-diphosphate reductase alpha chain: nrdA (UPTC4110_0028); ribonucleoside-diphosphate reductase beta chain: nrdB (UPTC4110_1483).
Step 2: dADP => dATP. ATP + dADP <=> ADP + dATP (R01137, EC 2.7.4.6). Catalysed by nucleoside-diphosphate kinase: ndk.
Step 3: New starting compound: GDP => dGDP. dGDP + Thioredoxin disulfide + H2O <=> GDP + Thioredoxin (R02019, EC 1.17.4.1). Catalysed by ribonucleoside-diphosphate reductase alpha chain: nrdA; ribonucleoside-diphosphate reductase beta chain: nrdB.
Step 4: dGDP => dGTP. ATP + dGDP <=> ADP + dGTP (R01857, EC 2.7.4.6). Catalysed by nucleoside-diphosphate kinase: ndk.
Step 5: New starting compound: CDP => dCDP. dCDP + Thioredoxin disulfide + H2O <=> Thioredoxin + CDP (R02024, EC 1.17.4.1). Catalysed by ribonucleoside-diphosphate reductase alpha chain: nrdA; ribonucleoside-diphosphate reductase beta chain: nrdB.
Step 6: dCDP <=> dCTP. ATP + dCDP <=> ADP + dCTP (R02326, EC 2.7.4.6). Catalysed by nucleoside-diphosphate kinase: ndk.
Step 7: New starting compound: UDP => dUDP. dUDP + Thioredoxin disulfide + H2O <=> Thioredoxin + UDP (R02018, EC 1.17.4.1). Catalysed by ribonucleoside-diphosphate reductase alpha chain: nrdA; ribonucleoside-diphosphate reductase beta chain: nrdB.
Step 8: dUDP <=> dUTP. ATP + dUDP <=> ADP + dUTP (R02331, EC 2.7.4.6). Catalysed by nucleoside-diphosphate kinase: ndk.

## Reaction sequence 3
Step 1: L-Glutamine => Carbamoyl phosphate. 2 ATP + L-Glutamine + HCO3- + H2O <=> 2 ADP + Orthophosphate + L-Glutamate + Carbamoyl phosphate (R00575, EC 6.3.5.5). Catalysed by carbamoyl-phosphate synthase large subunit: carB (UPTC4110_1372); carbamoyl-phosphate synthase small subunit: carA (UPTC4110_0368).
Step 2: Carbamoyl phosphate => N-Carbamoyl-L-aspartate. Carbamoyl phosphate + L-Aspartate <=> Orthophosphate + N-Carbamoyl-L-aspartate (R01397, EC 2.1.3.2). Catalysed by aspartate carbamoyltransferase catalytic subunit: pyrB (UPTC4110_1031).
Step 3: N-Carbamoyl-L-aspartate <=> (S)-Dihydroorotate. (S)-Dihydroorotate + H2O <=> N-Carbamoyl-L-aspartate (R01993, EC 3.5.2.3). Catalysed by dihydroorotase: pyrC (UPTC4110_0043), UPTC4110_1192.
Step 4: (S)-Dihydroorotate <=> Orotate. (S)-Dihydroorotate + Quinone <=> Orotate + Hydroquinone (R01868, EC 1.3.5.2). Catalysed by dihydroorotate dehydrogenase: pyrD (UPTC4110_0639).
Step 5: Orotate + 5-Phospho-alpha-D-ribose 1-diphosphate <=> Orotidine 5'-phosphate. Orotidine 5'-phosphate + Diphosphate <=> Orotate + 5-Phospho-alpha-D-ribose 1-diphosphate (R01870, EC 2.4.2.10). Catalysed by orotate phosphoribosyltransferase: pyrE (UPTC4110_1481).
Step 6: Orotidine 5'-phosphate => UMP. Orotidine 5'-phosphate <=> UMP + CO2 (R00965, EC 4.1.1.23). Catalysed by orotidine-5'-phosphate decarboxylase: pyrF (UPTC4110_0548).

## Reaction sequence 4 (genes listed for only part of it)
Step 1: UDP => dUDP. Reaction R02018 (nrdA, nrdB), as in step 7 of reaction sequence 2.
Step 2: dUDP <=> dUTP. Reaction R02331 (ndk), as in step 8 of reaction sequence 2.
Step 3: dUTP => dUMP. Reaction R02100. No gene is listed for this step.
Step 4: dUMP => dTMP. 5,10-Methylenetetrahydrofolate + dUMP + NADPH + H+ <=> Tetrahydrofolate + dTMP + NADP+ (R06613, EC 2.1.1.148). Catalysed by thymidylate synthase (FAD): thyX (UPTC4110_0014).
Step 5: dTMP => dTDP. ATP + dTMP <=> ADP + dTDP (R02094, EC 2.7.4.9). Catalysed by dTMP kinase: tmk (UPTC4110_0764).
Step 6: dTDP <=> dTTP. ATP + dTDP <=> ADP + dTTP (R02093, EC 2.7.4.6). Catalysed by nucleoside-diphosphate kinase: ndk.

## Further reactions
- 3-Oxopropanoate => 3-Hydroxypropanoate. 3-Hydroxypropanoate + NADP+ <=> 3-Oxopropanoate + NADPH + H+ (R09289, EC 1.1.1.-). Catalysed by 3-hydroxy acid dehydrogenase / malonic semialdehyde reductase: UPTC4110_0947.
- UMP => Uridine. UMP + H2O <=> Uridine + Orthophosphate (R00963, EC 3.1.3.5). Catalysed by 5'/3'-nucleotidase: surE (UPTC4110_1357).
- dUMP => dUDP. ATP + dUMP <=> ADP + dUDP (R02098, EC 2.7.4.9). Catalysed by dTMP kinase: tmk.
- dUMP => Deoxyuridine. dUMP + H2O <=> Deoxyuridine + Orthophosphate (R02102, EC 3.1.3.5). Catalysed by 5'/3'-nucleotidase: surE.
- dTMP => Thymidine. dTMP + H2O <=> Thymidine + Orthophosphate (R01569, EC 3.1.3.5). Catalysed by 5'/3'-nucleotidase: surE.
- dTTP => dTMP. dTTP + H2O <=> dTMP + Diphosphate (R11323, EC 3.6.1.-). Catalysed by nucleoside triphosphate pyrophosphatase: maf (UPTC4110_1052).
- UTP => UMP. UTP + H2O <=> UMP + Diphosphate (R00662, EC 3.6.1.-). Catalysed by nucleoside triphosphate pyrophosphatase: maf.
- UTP => dUTP. UTP + Formate <=> dUTP + CO2 + H2O (R11635, EC 1.1.98.6). Catalysed by ribonucleoside-triphosphate reductase (formate): nrdD (UPTC4110_0051).
- CTP => CMP. CTP + H2O <=> CMP + Diphosphate (R00515, EC 3.6.1.-). Catalysed by nucleoside triphosphate pyrophosphatase: maf.
- CMP => Cytidine. CMP + H2O <=> Cytidine + Orthophosphate (R00511, EC 3.1.3.5). Catalysed by 5'/3'-nucleotidase: surE.
- dCMP => Deoxycytidine. dCMP + H2O <=> Deoxycytidine + Orthophosphate (R01664, EC 3.1.3.5). Catalysed by 5'/3'-nucleotidase: surE.
- 2'-Deoxy-5-hydroxymethylcytidine-5'-diphosphate => 2'-Deoxy-5-hydroxymethylcytidine-5'-triphosphate. 2'-Deoxy-5-hydroxymethylcytidine-5'-diphosphate + ATP <=> 2'-Deoxy-5-hydroxymethylcytidine-5'-triphosphate + ADP (R00139, EC 2.7.4.6). Catalysed by nucleoside-diphosphate kinase: ndk.
- dCTP => dUTP. dCTP + H2O <=> dUTP + Ammonia (R02325, EC 3.5.4.13). Catalysed by dCTP deaminase: dcd (UPTC4110_1283).
- CTP => dCTP. CTP + Formate <=> dCTP + CO2 + H2O (R11636, EC 1.1.98.6). Catalysed by ribonucleoside-triphosphate reductase (formate): nrdD.
- 3'-UMP => Uridine. 3'-UMP + H2O <=> Uridine + Orthophosphate (R01877, EC 3.1.3.6). Catalysed by 5'/3'-nucleotidase: surE.
- 3'-CMP => Cytidine. 3'-CMP + H2O <=> Cytidine + Orthophosphate (R02370, EC 3.1.3.6). Catalysed by 5'/3'-nucleotidase: surE.

This pathway is Pyrimidine metabolism - Campylobacter lari CCUG 22395.
KEGG pathway clq00240
Class: Metabolism > Nucleotide metabolism

## Modules complete in this genome
- Pyrimidine ribonucleotide biosynthesis, UMP => UDP/UTP,CDP/CTP (M00052)
- Deoxyribonucleotide biosynthesis, ADP/GDP/CDP/UDP => dATP/dGTP/dCTP/dUTP (M00053)
